# Cardiolipin Biosynthesis CL(i-13:0/i-15:0/i-19:0/22:0) (PW449477)

Organism: Homo sapiens
Category: Metabolic

## Description
Cardiolipin (CL) is an important component of the inner mitochondrial membrane where it constitutes about 20% of the total lipid composition. It is essential for the optimal function of numerous enzymes that are involved in mitochondrial energy metabolism (Wikipedia). Cardiolipin biosynthesis occurs mainly in the mitochondria, but there also exists an alternative synthesis route for CDP-diacylglycerol that takes place in the endoplasmic reticulum. This second route may supplement this pathway. All membrane-localized enzymes are coloured dark green in the image. First, dihydroxyacetone phosphate (or glycerone phosphate) from glycolysis is used by the cytosolic enzyme glycerol-3-phosphate dehydrogenase [NAD(+)] to synthesize sn-glycerol 3-phosphate. Second, the mitochondrial outer membrane enzyme glycerol-3-phosphate acyltransferase esterifies an acyl-group to the sn-1 position of sn-glycerol 3-phosphate to form 1-acyl-sn-glycerol 3-phosphate (lysophosphatidic acid or LPA). Third, the enzyme 1-acyl-sn-glycerol-3-phosphate acyltransferase converts LPA into phosphatidic acid (PA or 1,2-diacyl-sn-glycerol 3-phosphate) by esterifying an acyl-group to the sn-2 position of the glycerol backbone. PA is then transferred to the inner mitochondrial membrane to continue cardiolipin synthesis. Fourth, magnesium-dependent phosphatidate cytidylyltransferase catalyzes the conversion of PA into CDP-diacylglycerol. Fifth, CDP-diacylglycerol--glycerol-3-phosphate 3-phosphatidyltransferase synthesizes phosphatidylglycerophosphate (PGP). Sixth, phosphatidylglycerophosphatase and protein-tyrosine phosphatase dephosphorylates PGP to form phosphatidylglycerol (PG). Last, cardiolipin synthase catalyzes the synthesis of cardiolipin by transferring a phosphatidyl group from a second CDP-diacylglycerol to PG. It requires a divalent metal cation cofactor.

## Proteins
Glycerol-3-phosphate dehydrogenase [NAD(+)], cytoplasmic (GPD1, P21695); 1-Acyl-sn-glycerol-3-phosphate acyltransferase epsilon (AGPAT5, Q9NUQ2); Phosphatidate cytidylyltransferase 2 (CDS2, O95674); CDP-diacylglycerol--glycerol-3-phosphate 3-phosphatidyltransferase, mitochondrial (PGS1, Q32NB8); Phosphatidylglycerophosphatase and protein-tyrosine phosphatase 1 (PTPMT1, Q8WUK0); Cardiolipin synthase (CRLS1, Q9UJA2); Glycerol-3-phosphate acyltransferase

## Genes in the diagram
GPAM

## Metabolites
CDP-DG(i-13:0/i-15:0); Coenzyme A; Cytidine monophosphate; Cytidine triphosphate; Dihydroxyacetone phosphate; Glycerol 3-phosphate; Hydrogen Ion; Isopentadecanoyl-CoA; Isotridecanoyl-CoA; LysoPA(i-13:0/0:0); NAD; NADH; PA(i-13:0/i-15:0); PG(16:0/16:0); PGP(i-13:0/i-15:0); Phosphate; Pyrophosphate; Water

## Reactions among these elements
1. Dihydroxyacetone phosphate + NADH => Glycerol 3-phosphate + NAD; catalyst: Glycerol-3-phosphate dehydrogenase [NAD(+)], cytoplasmic (GPD1)
2. Isotridecanoyl-CoA + Glycerol 3-phosphate => Coenzyme A + LysoPA(i-13:0/0:0); catalyst: Glycerol-3-phosphate acyltransferase (GPAM)
3. LysoPA(i-13:0/0:0) + Isopentadecanoyl-CoA => PA(i-13:0/i-15:0) + Coenzyme A; catalyst: 1-Acyl-sn-glycerol-3-phosphate acyltransferase epsilon (AGPAT5)
4. Cytidine triphosphate + PA(i-13:0/i-15:0) => Pyrophosphate + CDP-DG(i-13:0/i-15:0); catalyst: Phosphatidate cytidylyltransferase 2 (CDS2)
5. CDP-DG(i-13:0/i-15:0) + Glycerol 3-phosphate => PGP(i-13:0/i-15:0) + Cytidine monophosphate; catalyst: CDP-diacylglycerol--glycerol-3-phosphate 3-phosphatidyltransferase, mitochondrial (PGS1)

## References
PMID 16678169, PMID 21173190, PMID 22409430, PMID 16460752